2702.465 (emmamglass/bacterialvaginosis_interactions): Methane metabolism
Organism: Gardnerella vaginalis
3 reactions and 3 genes.
The model file names no subsystems; reactions are grouped by the subsystem or pathway that their identifiers have in BiGG, VMH, KEGG or MetaCyc, so a group may be only a fragment of its pathway.
Identifiers like emt:CPZ25_004365 are KEGG genes, often of other species, which seem to stand in for this genome's matching genes.

1. 5,10-methylenetetrahydromethanopterin:glycine hydroxymethyltransferase (rxn15964_c), EC 2.1.2.-, 2.1.2.1
   H4MPT + L-Serine <-> 5,10-Methylenetetrahydromethanopterin + H2O + Glycine  (cytosol)
   Genes: emt:CPZ25_004365

2. carbon-monoxide,water:ferredoxin oxidoreductase (rxn33380_c), EC 1.2.7.4
   Reducedferredoxin + CO2 + 3 H+ <-> CO + Oxidizedferredoxin + H2O  (cytosol)
   Genes: cthm:CFE_0172

3. Fructose-Bisphosphate Aldolase, Putative (rxn31335_c), EC 4.1.2.13
   Glycerone-phosphate + Glyceraldehyde3-phosphate <-> D-fructose-1,6-bisphosphate  (cytosol)
   Genes: gva:HMPREF0424_0114